One subsystem of v4.1.2 (JBiaggi/GECKO), a genome-scale metabolic model of Yarrowia lipolytica: 71 reactions and 19 genes.

- 7.59804 prot_Q6C579 + H+ + S-adenosyl-L-methionine → carbon dioxide + S-adenosylmethioninamine in the cytoplasm. adenosylmethionine decarboxylase (EC 4.1.1.50), encoded by YALI0E20361g. PMID 3087344. Reaction included due to orthology with S. cerevisiae gene, added by getModelFromHomology
- 0.566629 prot_Q6C706 + putrescine + S-adenosylmethioninamine → 5'-S-methyl-5'-thioadenosine + H+ + spermidine in the cytoplasm. spermidine synthase (EC 2.5.1.16), encoded by YALI0E04763g.
- 0.60277 prot_Q6C706 + S-adenosylmethioninamine + spermidine → 5'-S-methyl-5'-thioadenosine + H+ + spermine in the cytoplasm. spermine synthase (EC 2.5.1.22), encoded by YALI0E04763g.
- 0.337806 prot_Q6CDJ6 + H2O + oxygen + spermine → 3-aminopropanal + hydrogen peroxide + spermidine in the cytoplasm. poylamine oxidase (EC 1.5.3.17), encoded by YALI0B23430g. PMID 12670477. Reaction curated in iYali4.0
- 0.402019 prot_Q6C3P7 + S-adenosylmethioninamine + spermidine → 5'-S-methyl-5'-thioadenosine + H+ + spermine in the cytoplasm. spermine synthase (EC 2.5.1.22), encoded by YALI0E33143g.
- 0.402019 prot_Q6C3P7 + putrescine + S-adenosylmethioninamine → 5'-S-methyl-5'-thioadenosine + H+ + spermidine in the cytoplasm. spermidine synthase (EC 2.5.1.16), encoded by YALI0E33143g.
- 0.0616875 prot_Q6CD79 [cytoplasm] + acetaldehyde [mitochondrion] + H2O [mitochondrion] + NAD [mitochondrion] → acetate [mitochondrion] + 2 H+ [mitochondrion] + NADH [mitochondrion]. aldehyde dehydrogenase (acetylaldehyde, NAD) (EC 1.2.1.5), encoded by YALI0C03025g. PMID 15256563. Reaction included due to orthology with S. cerevisiae gene, added by getModelFromHomology
- 0.0615799 prot_Q6C9V7 [cytoplasm] + acetaldehyde [mitochondrion] + H2O [mitochondrion] + NAD [mitochondrion] → acetate [mitochondrion] + 2 H+ [mitochondrion] + NADH [mitochondrion]. aldehyde dehydrogenase (acetylaldehyde, NAD) (EC 1.2.1.5), encoded by YALI0D07942g. PMID 15256563. Reaction included due to orthology with S. cerevisiae gene, added by getModelFromHomology
- 0.0654201 prot_Q6C7J6 [cytoplasm] + acetaldehyde [mitochondrion] + H2O [mitochondrion] + NAD [mitochondrion] → acetate [mitochondrion] + 2 H+ [mitochondrion] + NADH [mitochondrion]. aldehyde dehydrogenase (acetylaldehyde, NAD) (EC 1.2.1.5), encoded by YALI0E00264g. PMID 15256563. Reaction included due to orthology with S. cerevisiae gene, added by getModelFromHomology
- 0.0649028 prot_Q6C2W9 [cytoplasm] + acetaldehyde [mitochondrion] + H2O [mitochondrion] + NAD [mitochondrion] → acetate [mitochondrion] + 2 H+ [mitochondrion] + NADH [mitochondrion]. aldehyde dehydrogenase (acetylaldehyde, NAD) (EC 1.2.1.5), encoded by YALI0F04444g. PMID 15256563. Reaction included due to orthology with S. cerevisiae gene, added by getModelFromHomology
- 0.0616875 prot_Q6CD79 [cytoplasm] + acetaldehyde [mitochondrion] + H2O [mitochondrion] + NADP(+) [mitochondrion] → acetate [mitochondrion] + 2 H+ [mitochondrion] + NADPH [mitochondrion]. aldehyde dehydrogenase (acetylaldehyde, NADP) (EC 1.2.1.5), encoded by YALI0C03025g. PMID 15256563. Reaction included due to orthology with S. cerevisiae gene, added by getModelFromHomology
- 0.0615799 prot_Q6C9V7 [cytoplasm] + acetaldehyde [mitochondrion] + H2O [mitochondrion] + NADP(+) [mitochondrion] → acetate [mitochondrion] + 2 H+ [mitochondrion] + NADPH [mitochondrion]. aldehyde dehydrogenase (acetylaldehyde, NADP) (EC 1.2.1.5), encoded by YALI0D07942g. PMID 15256563. Reaction included due to orthology with S. cerevisiae gene, added by getModelFromHomology
- 0.0654201 prot_Q6C7J6 [cytoplasm] + acetaldehyde [mitochondrion] + H2O [mitochondrion] + NADP(+) [mitochondrion] → acetate [mitochondrion] + 2 H+ [mitochondrion] + NADPH [mitochondrion]. aldehyde dehydrogenase (acetylaldehyde, NADP) (EC 1.2.1.5), encoded by YALI0E00264g. PMID 15256563. Reaction included due to orthology with S. cerevisiae gene, added by getModelFromHomology
- 0.0649028 prot_Q6C2W9 [cytoplasm] + acetaldehyde [mitochondrion] + H2O [mitochondrion] + NADP(+) [mitochondrion] → acetate [mitochondrion] + 2 H+ [mitochondrion] + NADPH [mitochondrion]. aldehyde dehydrogenase (acetylaldehyde, NADP) (EC 1.2.1.5), encoded by YALI0F04444g. PMID 15256563. Reaction included due to orthology with S. cerevisiae gene, added by getModelFromHomology
- 0.751805 prot_Q6CD79 [cytoplasm] + H2O [mitochondrion] + indol-3-ylacetaldehyde [mitochondrion] + NAD [mitochondrion] → 2 H+ [mitochondrion] + indole-3-acetate [mitochondrion] + NADH [mitochondrion]. aldehyde dehydrogenase (indole-3-acetaldehyde, NAD) (EC 1.2.1.5), encoded by YALI0C03025g. Reaction included due to orthology with S. cerevisiae gene, added by getModelFromHomology
- 2.02604 prot_Q6C9V7 [cytoplasm] + H2O [mitochondrion] + indol-3-ylacetaldehyde [mitochondrion] + NAD [mitochondrion] → 2 H+ [mitochondrion] + indole-3-acetate [mitochondrion] + NADH [mitochondrion]. aldehyde dehydrogenase (indole-3-acetaldehyde, NAD) (EC 1.2.1.5), encoded by YALI0D07942g. Reaction included due to orthology with S. cerevisiae gene, added by getModelFromHomology
- 4.28236 prot_Q6C7J6 [cytoplasm] + H2O [mitochondrion] + indol-3-ylacetaldehyde [mitochondrion] + NAD [mitochondrion] → 2 H+ [mitochondrion] + indole-3-acetate [mitochondrion] + NADH [mitochondrion]. aldehyde dehydrogenase (indole-3-acetaldehyde, NAD) (EC 1.2.1.5), encoded by YALI0E00264g. Reaction included due to orthology with S. cerevisiae gene, added by getModelFromHomology
- 1.52999 prot_Q6C2W9 [cytoplasm] + H2O [mitochondrion] + indol-3-ylacetaldehyde [mitochondrion] + NAD [mitochondrion] → 2 H+ [mitochondrion] + indole-3-acetate [mitochondrion] + NADH [mitochondrion]. aldehyde dehydrogenase (indole-3-acetaldehyde, NAD) (EC 1.2.1.5), encoded by YALI0F04444g. Reaction included due to orthology with S. cerevisiae gene, added by getModelFromHomology
- 0.751805 prot_Q6CD79 [cytoplasm] + H2O [mitochondrion] + indol-3-ylacetaldehyde [mitochondrion] + NADP(+) [mitochondrion] → 2 H+ [mitochondrion] + indole-3-acetate [mitochondrion] + NADPH [mitochondrion]. aldehyde dehydrogenase (indole-3-acetaldehyde, NADP) (EC 1.2.1.5), encoded by YALI0C03025g. PMID 9675847. Reaction included due to orthology with S. cerevisiae gene, added by getModelFromHomology
- 2.02604 prot_Q6C9V7 [cytoplasm] + H2O [mitochondrion] + indol-3-ylacetaldehyde [mitochondrion] + NADP(+) [mitochondrion] → 2 H+ [mitochondrion] + indole-3-acetate [mitochondrion] + NADPH [mitochondrion]. aldehyde dehydrogenase (indole-3-acetaldehyde, NADP) (EC 1.2.1.5), encoded by YALI0D07942g. PMID 9675847. Reaction included due to orthology with S. cerevisiae gene, added by getModelFromHomology
- 4.28236 prot_Q6C7J6 [cytoplasm] + H2O [mitochondrion] + indol-3-ylacetaldehyde [mitochondrion] + NADP(+) [mitochondrion] → 2 H+ [mitochondrion] + indole-3-acetate [mitochondrion] + NADPH [mitochondrion]. aldehyde dehydrogenase (indole-3-acetaldehyde, NADP) (EC 1.2.1.5), encoded by YALI0E00264g. PMID 9675847. Reaction included due to orthology with S. cerevisiae gene, added by getModelFromHomology
- 1.52999 prot_Q6C2W9 [cytoplasm] + H2O [mitochondrion] + indol-3-ylacetaldehyde [mitochondrion] + NADP(+) [mitochondrion] → 2 H+ [mitochondrion] + indole-3-acetate [mitochondrion] + NADPH [mitochondrion]. aldehyde dehydrogenase (indole-3-acetaldehyde, NADP) (EC 1.2.1.5), encoded by YALI0F04444g. PMID 9675847. Reaction included due to orthology with S. cerevisiae gene, added by getModelFromHomology
- 0.471204 prot_Q6CD79 [cytoplasm] + 4-aminobutanal [mitochondrion] + H2O [mitochondrion] + NAD [mitochondrion] → gamma-aminobutyrate [mitochondrion] + 2 H+ [mitochondrion] + NADH [mitochondrion]. Aminobutyraldehyde dehydrogenase (EC 1.2.1.5), encoded by YALI0C03025g.
- 1.49805 prot_Q6C9V7 [cytoplasm] + 4-aminobutanal [mitochondrion] + H2O [mitochondrion] + NAD [mitochondrion] → gamma-aminobutyrate [mitochondrion] + 2 H+ [mitochondrion] + NADH [mitochondrion]. Aminobutyraldehyde dehydrogenase (EC 1.2.1.5), encoded by YALI0D07942g.
- 4.99168 prot_Q6C7J6 [cytoplasm] + 4-aminobutanal [mitochondrion] + H2O [mitochondrion] + NAD [mitochondrion] → gamma-aminobutyrate [mitochondrion] + 2 H+ [mitochondrion] + NADH [mitochondrion]. Aminobutyraldehyde dehydrogenase (EC 1.2.1.5), encoded by YALI0E00264g.
- 1.03007 prot_Q6C2W9 [cytoplasm] + 4-aminobutanal [mitochondrion] + H2O [mitochondrion] + NAD [mitochondrion] → gamma-aminobutyrate [mitochondrion] + 2 H+ [mitochondrion] + NADH [mitochondrion]. Aminobutyraldehyde dehydrogenase (EC 1.2.1.5), encoded by YALI0F04444g.
- 0.895448 prot_Q6C6P6 + H2O + L-arginine → ornithine + urea in the cytoplasm. arginase (EC 3.5.3.1), encoded by YALI0E07535g. Reaction included due to orthology and bidirectional BLAST with S. cerevisiae gene, added by getModelFromHomology
- 0.852324 prot_F2Z6G2 + H+ + ornithine → carbon dioxide + putrescine in the cytoplasm. ornithine decarboxylase (EC 4.1.1.17), encoded by YALI0B11330g. Reaction included due to bidirectional BLAST with S. cerevisiae gene, added by getModelFromHomology
- 4.18063 prot_Q6CD21 + 2-oxoglutarate + ornithine → L-glutamate + L-glutamic 5-semialdehyde in the cytoplasm. ornithine transaminase (EC 2.6.1.13), encoded by YALI0C04433g. Reaction included due to orthology and bidirectional BLAST with S. cerevisiae gene, added by getModelFromHomology
- 0.0197297 prot_Q6CFZ7 + L-glutamate + oxaloacetate → 2-oxoglutarate + L-aspartate in the cytoplasm. aspartate transaminase (reversible) (EC 2.6.1.1), encoded by YALI0B02178g. PMID 1859361. Reaction included due to bidirectional BLAST with S. cerevisiae gene, added by getModelFromHomology
- 0.0249413 prot_Q6CFZ7 + 2-oxoglutarate + L-aspartate → L-glutamate + oxaloacetate in the cytoplasm. aspartate transaminase (EC 2.6.1.1), encoded by YALI0B02178g. PMID 1859361. Reaction included due to bidirectional BLAST with S. cerevisiae gene, added by getModelFromHomology
- 0.0195763 prot_Q6BZZ9 + L-glutamate + oxaloacetate → 2-oxoglutarate + L-aspartate in the cytoplasm. aspartate transaminase (reversible) (EC 2.6.1.1), encoded by YALI0F29337g. PMID 1859361. Reaction included due to bidirectional BLAST with S. cerevisiae gene, added by getModelFromHomology
- 0.0247474 prot_Q6BZZ9 + 2-oxoglutarate + L-aspartate → L-glutamate + oxaloacetate in the cytoplasm. aspartate transaminase (EC 2.6.1.1), encoded by YALI0F29337g. PMID 1859361. Reaction included due to bidirectional BLAST with S. cerevisiae gene, added by getModelFromHomology
- 5.76256 prot_Q6CGH7 + ATP + L-glutamate → ADP + L-gamma-glutamyl phosphate in the cytoplasm. glutamate 5-kinase (EC 2.7.2.11), encoded by YALI0A19206g. Reaction included due to orthology and bidirectional BLAST with S. cerevisiae gene, added by getModelFromHomology
- 0.462721 prot_Q6C421 + H+ + L-gamma-glutamyl phosphate + NADPH → L-glutamic 5-semialdehyde + NADP(+) + phosphate in the cytoplasm. glutamate-5-semialdehyde dehydrogenase (EC 1.2.1.41), encoded by YALI0E30481g. Reaction included due to orthology and bidirectional BLAST with S. cerevisiae gene, added by getModelFromHomology
- 0.546162 prot_Q6CF74 + H2O + L-glutamic 5-semialdehyde + NAD → H+ + L-glutamate + NADH in the cytoplasm. L-Glutamate 5-semialdehyde:NAD+ oxidoreductase (EC 1.5.1.12), encoded by YALI0B09647g. Reaction included from KEGG
- 0.825923 prot_Q6CF74 + H+ + L-glutamate + NADH → H2O + L-glutamic 5-semialdehyde + NAD in the cytoplasm. L-Glutamate 5-semialdehyde:NAD+ oxidoreductase (reversible) (EC 1.5.1.12), encoded by YALI0B09647g. Reaction included from KEGG
- 0.0616875 prot_Q6CD79 + acetaldehyde + H2O + NADP(+) → acetate + 2 H+ + NADPH in the cytoplasm. aldehyde dehydrogenase (acetaldehyde, NADP) (EC 1.2.1.4), encoded by YALI0C03025g. PMID 15256563. Reaction included due to orthology with S. cerevisiae gene, added by getModelFromHomology
- 0.0615799 prot_Q6C9V7 + acetaldehyde + H2O + NADP(+) → acetate + 2 H+ + NADPH in the cytoplasm. aldehyde dehydrogenase (acetaldehyde, NADP) (EC 1.2.1.4), encoded by YALI0D07942g. PMID 15256563. Reaction included due to orthology with S. cerevisiae gene, added by getModelFromHomology
- 0.0654201 prot_Q6C7J6 + acetaldehyde + H2O + NADP(+) → acetate + 2 H+ + NADPH in the cytoplasm. aldehyde dehydrogenase (acetaldehyde, NADP) (EC 1.2.1.4), encoded by YALI0E00264g. PMID 15256563. Reaction included due to orthology with S. cerevisiae gene, added by getModelFromHomology
- 0.0649028 prot_Q6C2W9 + acetaldehyde + H2O + NADP(+) → acetate + 2 H+ + NADPH in the cytoplasm. aldehyde dehydrogenase (acetaldehyde, NADP) (EC 1.2.1.4), encoded by YALI0F04444g. PMID 15256563. Reaction included due to orthology with S. cerevisiae gene, added by getModelFromHomology
- 0.751805 prot_Q6CD79 + H2O + indol-3-ylacetaldehyde + NADP(+) → 2 H+ + indole-3-acetate + NADPH in the cytoplasm. aldehyde dehydrogenase (indole-3-acetaldehyde, NADP) (EC 1.2.1.4), encoded by YALI0C03025g. Reaction included due to orthology with S. cerevisiae gene, added by getModelFromHomology
- 2.02604 prot_Q6C9V7 + H2O + indol-3-ylacetaldehyde + NADP(+) → 2 H+ + indole-3-acetate + NADPH in the cytoplasm. aldehyde dehydrogenase (indole-3-acetaldehyde, NADP) (EC 1.2.1.4), encoded by YALI0D07942g. Reaction included due to orthology with S. cerevisiae gene, added by getModelFromHomology
- 4.28236 prot_Q6C7J6 + H2O + indol-3-ylacetaldehyde + NADP(+) → 2 H+ + indole-3-acetate + NADPH in the cytoplasm. aldehyde dehydrogenase (indole-3-acetaldehyde, NADP) (EC 1.2.1.4), encoded by YALI0E00264g. Reaction included due to orthology with S. cerevisiae gene, added by getModelFromHomology
- 1.52999 prot_Q6C2W9 + H2O + indol-3-ylacetaldehyde + NADP(+) → 2 H+ + indole-3-acetate + NADPH in the cytoplasm. aldehyde dehydrogenase (indole-3-acetaldehyde, NADP) (EC 1.2.1.4), encoded by YALI0F04444g. Reaction included due to orthology with S. cerevisiae gene, added by getModelFromHomology
- 0.0410524 prot_Q6CFZ7 + 2-oxoglutarate + erythro-4-hydroxy-L-glutamic acid → 4-hydroxy-2-oxoglutarate + L-glutamate in the cytoplasm. L-erythro-4-hydroxyglutamate:2-oxoglutarate aminotransferase (EC 2.6.1.1), encoded by YALI0B02178g. Reaction included due to bidirectional BLAST with S. cerevisiae gene, added by getModelFromHomology
- 0.0407333 prot_Q6BZZ9 + 2-oxoglutarate + erythro-4-hydroxy-L-glutamic acid → 4-hydroxy-2-oxoglutarate + L-glutamate in the cytoplasm. L-erythro-4-hydroxyglutamate:2-oxoglutarate aminotransferase (EC 2.6.1.1), encoded by YALI0F29337g. Reaction included due to bidirectional BLAST with S. cerevisiae gene, added by getModelFromHomology
- 0.0264722 prot_Q6C0Q9 + cytosine + H+ + H2O → ammonium + uracil in the cytoplasm. cytosine deaminase (EC 3.5.4.1), encoded by YALI0F22517g. Reaction included due to orthology with S. cerevisiae gene, added by getModelFromHomology
- 0.00216493 prot_Q6CEN0 + 1-pyrroline-3-hydroxy-5-carboxylic acid + 2 H+ + NADPH → L-proline + NADP(+) in the cytoplasm. L-hydroxyproline reductase (NADP) (EC 1.5.1.2), encoded by YALI0B14399g. Reaction included due to orthology with S. cerevisiae gene, added by getModelFromHomology
- N(1)-acetylspermine + 0.592595 prot_Q6CDJ6 + H2O + oxygen → N(1)-acetylspermidine + 3-aminopropanal + hydrogen peroxide in the cytoplasm. poylamine oxidase (EC 1.5.3.17), encoded by YALI0B23430g. PMID 12670477. Reaction curated in iYali4.0
- N(1)-acetylspermidine + 0.659279 prot_Q6CDJ6 + H2O + oxygen → N-acetylputrescine + 3-aminopropanal + hydrogen peroxide in the cytoplasm. polyamine oxidase (EC 1.5.3.17), encoded by YALI0B23430g. PMID 12670477. Reaction curated in iYali4.0
- 0.452728 prot_Q6CF75 [cytoplasm] + FAD [mitochondrion] + L-proline [mitochondrion] → 1-pyrroline-5-carboxylate [mitochondrion] + FADH2 [mitochondrion]. proline oxidase (NAD) (EC 1.5.5.2), encoded by YALI0B09625g. Reaction included due to orthology with S. cerevisiae gene, added by getModelFromHomology
- 0.87649 prot_Q6CF74 [cytoplasm] + 1-pyrroline-5-carboxylate [mitochondrion] + 2 H2O [mitochondrion] + NAD [mitochondrion] → H+ [mitochondrion] + L-glutamate [mitochondrion] + NADH [mitochondrion]. 1-pyrroline-5-carboxylate dehydrogenase (EC 1.2.1.88), encoded by YALI0B09647g. PMID 387737. Reaction included due to orthology and bidirectional BLAST with S. cerevisiae gene, added by getModelFromHomology
- 0.825923 prot_Q6CF74 [cytoplasm] + H+ [mitochondrion] + L-glutamate [mitochondrion] + NADH [mitochondrion] → 1-pyrroline-5-carboxylate [mitochondrion] + 2 H2O [mitochondrion] + NAD [mitochondrion]. 1-pyrroline-5-carboxylate dehydrogenase (reversible) (EC 1.2.1.88), encoded by YALI0B09647g. PMID 387737. Reaction included due to orthology and bidirectional BLAST with S. cerevisiae gene, added by getModelFromHomology
- 0.0197297 prot_Q6CFZ7 [cytoplasm] + L-glutamate [mitochondrion] + oxaloacetate [mitochondrion] → 2-oxoglutarate [mitochondrion] + L-aspartate [mitochondrion]. aspartate transaminase (EC 2.6.1.1), encoded by YALI0B02178g. PMID 1482685. Reaction included due to orthology with S. cerevisiae gene
- 0.0410524 prot_Q6CFZ7 [cytoplasm] + 2-oxoglutarate [mitochondrion] + erythro-4-hydroxy-L-glutamic acid [mitochondrion] → 4-hydroxy-2-oxoglutarate [mitochondrion] + L-glutamate [mitochondrion]. L-erythro-4-hydroxyglutamate:2-oxoglutarate aminotransferase (EC 2.6.1.1), encoded by YALI0B02178g. Reaction included due to orthology with S. cerevisiae gene
- 0.0195763 prot_Q6BZZ9 [cytoplasm] + L-glutamate [mitochondrion] + oxaloacetate [mitochondrion] → 2-oxoglutarate [mitochondrion] + L-aspartate [mitochondrion]. aspartate transaminase (EC 2.6.1.1), encoded by YALI0F29337g. PMID 1482685. Reaction included due to orthology with S. cerevisiae gene
- 0.0407333 prot_Q6BZZ9 [cytoplasm] + 2-oxoglutarate [mitochondrion] + erythro-4-hydroxy-L-glutamic acid [mitochondrion] → 4-hydroxy-2-oxoglutarate [mitochondrion] + L-glutamate [mitochondrion]. L-erythro-4-hydroxyglutamate:2-oxoglutarate aminotransferase (EC 2.6.1.1), encoded by YALI0F29337g. Reaction included due to orthology with S. cerevisiae gene
- 0.00216493 prot_Q6CEN0 + 1-pyrroline-5-carboxylate + 2 H+ + NADPH → L-proline + NADP(+) in the cytoplasm. pyrroline-5-carboxylate reductase (EC 1.5.1.2), encoded by YALI0B14399g. Reaction included due to orthology with S. cerevisiae gene, added by getModelFromHomology
- 0.0249413 prot_Q6CFZ7 [cytoplasm] + 2-oxoglutarate [peroxisome] + L-aspartate [peroxisome] → L-glutamate [peroxisome] + oxaloacetate [peroxisome]. aspartate transaminase (EC 2.6.1.1), encoded by YALI0B02178g. PMID 9288922. Reaction included due to bidirectional BLAST with S. cerevisiae gene, added by getModelFromHomology
- 0.0197297 prot_Q6CFZ7 [cytoplasm] + L-glutamate [peroxisome] + oxaloacetate [peroxisome] → 2-oxoglutarate [peroxisome] + L-aspartate [peroxisome]. aspartate transaminase (reversible) (EC 2.6.1.1), encoded by YALI0B02178g. PMID 9288922. Reaction included due to bidirectional BLAST with S. cerevisiae gene, added by getModelFromHomology
- 0.0247474 prot_Q6BZZ9 [cytoplasm] + 2-oxoglutarate [peroxisome] + L-aspartate [peroxisome] → L-glutamate [peroxisome] + oxaloacetate [peroxisome]. aspartate transaminase (EC 2.6.1.1), encoded by YALI0F29337g. PMID 9288922. Reaction included due to bidirectional BLAST with S. cerevisiae gene, added by getModelFromHomology
- 0.0195763 prot_Q6BZZ9 [cytoplasm] + L-glutamate [peroxisome] + oxaloacetate [peroxisome] → 2-oxoglutarate [peroxisome] + L-aspartate [peroxisome]. aspartate transaminase (reversible) (EC 2.6.1.1), encoded by YALI0F29337g. PMID 9288922. Reaction included due to bidirectional BLAST with S. cerevisiae gene, added by getModelFromHomology
- 0.0410524 prot_Q6CFZ7 [cytoplasm] + 2-oxoglutarate [peroxisome] + erythro-4-hydroxy-L-glutamic acid [peroxisome] → 4-hydroxy-2-oxoglutarate [peroxisome] + L-glutamate [peroxisome]. L-erythro-4-hydroxyglutamate:2-oxoglutarate aminotransferase (EC 2.6.1.1), encoded by YALI0B02178g. Reaction included due to bidirectional BLAST with S. cerevisiae gene, added by getModelFromHomology
- 0.0197297 prot_Q6CFZ7 [cytoplasm] + 3-(4-hydroxyphenyl)pyruvate [peroxisome] + L-glutamate [peroxisome] → 2-oxoglutarate [peroxisome] + L-tyrosine [peroxisome]. tyrosine transaminase (EC 2.6.1.1), encoded by YALI0B02178g. Reaction included due to bidirectional BLAST with S. cerevisiae gene, added by getModelFromHomology
- 0.0407333 prot_Q6BZZ9 [cytoplasm] + 2-oxoglutarate [peroxisome] + erythro-4-hydroxy-L-glutamic acid [peroxisome] → 4-hydroxy-2-oxoglutarate [peroxisome] + L-glutamate [peroxisome]. L-erythro-4-hydroxyglutamate:2-oxoglutarate aminotransferase (EC 2.6.1.1), encoded by YALI0F29337g. Reaction included due to bidirectional BLAST with S. cerevisiae gene, added by getModelFromHomology
- 0.0195763 prot_Q6BZZ9 [cytoplasm] + 3-(4-hydroxyphenyl)pyruvate [peroxisome] + L-glutamate [peroxisome] → 2-oxoglutarate [peroxisome] + L-tyrosine [peroxisome]. tyrosine transaminase (EC 2.6.1.1), encoded by YALI0F29337g. Reaction included due to bidirectional BLAST with S. cerevisiae gene, added by getModelFromHomology
- 1.55819 prot_Q6CF74 [cytoplasm] + 1-pyrroline-3-hydroxy-5-carboxylic acid [mitochondrion] + 2 H2O [mitochondrion] + NAD [mitochondrion] → erythro-4-hydroxy-L-glutamic acid [mitochondrion] + H+ [mitochondrion] + NADH [mitochondrion]. L-1-pyrroline-3-hydroxy-5-carboxylate dehydrogenase (EC 1.2.1.88), encoded by YALI0B09647g. Reaction included due to orthology and bidirectional BLAST with S. cerevisiae gene, added by getModelFromHomology
- 0.750915 prot_Q6CF74 [cytoplasm] + erythro-4-hydroxy-L-glutamic acid [mitochondrion] + H+ [mitochondrion] + NADH [mitochondrion] → 1-pyrroline-3-hydroxy-5-carboxylic acid [mitochondrion] + 2 H2O [mitochondrion] + NAD [mitochondrion]. L-1-pyrroline-3-hydroxy-5-carboxylate dehydrogenase (reversible) (EC 1.2.1.88), encoded by YALI0B09647g. Reaction included due to orthology and bidirectional BLAST with S. cerevisiae gene, added by getModelFromHomology
- 0.750915 prot_Q6CF74 [cytoplasm] + erythro-4-hydroxy-L-glutamic acid [mitochondrion] + 2 H+ [mitochondrion] + NADH [mitochondrion] → H2O [mitochondrion] + L-4-hydroxyglutamic semialdehyde [mitochondrion] + NAD [mitochondrion]. L-4-hydroxyglutamate semialdehyde dehydrogenase (reversible) (EC 1.2.1.88), encoded by YALI0B09647g. Reaction included due to orthology and bidirectional BLAST with S. cerevisiae gene, added by getModelFromHomology
- 1.20448 prot_Q6CF74 [cytoplasm] + H2O [mitochondrion] + L-4-hydroxyglutamic semialdehyde [mitochondrion] + NAD [mitochondrion] → erythro-4-hydroxy-L-glutamic acid [mitochondrion] + 2 H+ [mitochondrion] + NADH [mitochondrion]. L-4-hydroxyglutamate semialdehyde dehydrogenase (EC 1.2.1.88), encoded by YALI0B09647g. Reaction included due to orthology and bidirectional BLAST with S. cerevisiae gene, added by getModelFromHomology

Subsystem: Arginine and proline metabolism